Path2Models BMID000000140888: Folate biosynthesis
Organism: Cyanothece sp. (strain PCC 7425 / ATCC 29141)
23 reactions and 21 genes.
The model assigns no subsystems; reactions are grouped by the KEGG pathway of their KEGG reaction, so a group may be only a fragment of its pathway. Arrows are two-way because the pipeline did not curate directions.

1. 7,8-dihydropteroate:L-glutamate ligase (ADP-forming) (MNXR32670_i), EC 6.3.2.12, 6.3.2.17
   H(+) + dihydrofolate(2-) + ADP + phosphate ⇌ ATP + L-glutamate + 7,8-dihydropteroate  (intracellular)
   Genes: Cyan7425_4359 or MetaCyc_GJDE_4204_MONOMER

2. 2-amino-4-hydroxy-6-hydroxymethyl-7,8-dihydropteridine-diphosphate:4-aminobenzoate 2-amino-4-hydroxydihydropteridine-6-methenyltransferase (MNXR55231_i), EC 2.5.1.15
   2-Amino-4-hydroxy-6-hydroxymethyl-7,8-dihydropteridine diphosphate + 4-aminobenzoate ⇌ diphosphate(3-) + 7,8-dihydropteroate  (intracellular)
   Genes: Cyan7425_2076 or MetaCyc_GJDE_1897_MONOMER

3. 2-amino-4-hydroxy-6-hydroxymethyl-7,8-dihydropteridine:4-aminobenzoate 2-amino-4-hydroxydihydropteridine-6-methenyltransferase (MNXR1587_i), EC 2.5.1.15
   H2O + 7,8-dihydropteroate ⇌ 4-aminobenzoate + 2-amino-6-(hydroxymethyl)-7,8-dihydropteridin-4-ol  (intracellular)
   Genes: Cyan7425_2076

4. ATP:2-amino-4-hydroxy-6-hydroxymethyl-7,8-dihydropteridine 6'-pyrophosphotransferase (MNXR55638_i), EC 2.7.6.3
   H(+) + 2-Amino-4-hydroxy-6-hydroxymethyl-7,8-dihydropteridine diphosphate + AMP ⇌ ATP + 2-amino-6-(hydroxymethyl)-7,8-dihydropteridin-4-ol  (intracellular)
   Genes: Cyan7425_0236 or MetaCyc_GJDE_40_MONOMER

5. 2-amino-4-hydroxy-6-(D-erythro-1,2,3-trihydroxypropyl)-7,8-dihydropteridine glycolaldehyde-lyase (MNXR1567_i), EC 4.1.2.25
   7,8-dihydroneopterin ⇌ glycolaldehyde + 2-amino-6-(hydroxymethyl)-7,8-dihydropteridin-4-ol  (intracellular)
   Genes: Cyan7425_1072 or MetaCyc_GJDE_888_MONOMER

6. 4-amino-4-deoxychorismate pyruvate-lyase (MNXR467_i), EC 4.1.3.38
   H(+) + pyruvate + 4-aminobenzoate ⇌ 4-amino-4-deoxychorismate(1-)  (intracellular)
   Genes: MetaCyc_GJDE_2342_MONOMER

7. chorismate:L-glutamine aminotransferase (MNXR30623_i), EC 2.6.1.85
   chorismate(2-) + L-glutamine zwitterion ⇌ 4-amino-4-deoxychorismate(1-) + L-glutamate  (intracellular)
   Genes: MetaCyc_GJDE_1047_MONOMER

8. Tetrahydrofolyl-[Glu](n):L-glutamate gamma-ligase (ADP-forming) (MNXR36005_i), EC 6.3.2.17
   Tetrahydrofolyl-[Glu](n) + ATP + L-glutamate ⇌ Tetrahydrofolyl-[Glu](n) + ADP + phosphate  (intracellular)
   Genes: Cyan7425_4359

9. Tetrahydrofolate:L-glutamate gamma-ligase (ADP-forming) (MNXR55940_i), EC 6.3.2.17
   ATP + (6S)-5,6,7,8-tetrahydrofolate + L-glutamate ⇌ a tetrahydrofolate-glutamate + ADP + phosphate  (intracellular)
   Genes: Cyan7425_4359

10. GTP 8,9-lyase (cyclic pyranopterin monophosphate-forming) (MNXR61132_i), EC 4.1.99.18
   H2O + GTP ⇌ diphosphate(3-) + cyclic pyranopterin monophosphate hydrate  (intracellular)
   Genes: Cyan7425_0881 or Cyan7425_1164

11. R09395 (MNXR61133_i)
   cyclic pyranopterin monophosphate hydrate + 2 a sulfur acceptor ⇌ Molybdopterin  (intracellular)
   Genes: Cyan7425_0547 or Cyan7425_3329

12. R04638 (MNXR1717_i), EC 3.6.1.-, 3.6.1.n4
   H2O + 7,8-dihydroneopterin 3'-triphosphate(4-) ⇌ H(+) + diphosphate(3-) + 7,8-dihydroneopterin 3'-phosphate(2-)  (intracellular)

13. R04621 (MNXR1716_i), EC 3.6.1.-
   phosphate + 7,8-dihydroneopterin ⇌ 7,8-dihydroneopterin 3'-phosphate(2-) + H2O  (intracellular)

14. GTP 8,9-hydrolase (MNXR59148_i), EC 3.5.4.16
   H(+) + H2O + GTP ⇌ Formamidopyrimidine nucleoside triphosphate  (intracellular)
   Genes: Cyan7425_0402

15. formamidopyrimidine nucleoside triphosphate amidohydrolase (MNXR59764_i), EC 3.5.4.16
   H2O + Formamidopyrimidine nucleoside triphosphate ⇌ 2 H(+) + formate + triaminopyrimidine triphosphate  (intracellular)
   Genes: Cyan7425_0402

16. 2,5-Diaminopyrimidine nucleoside triphosphate mutase (MNXR59765_i), EC 3.5.4.16
   H(+) + triaminopyrimidine triphosphate ⇌ 2,5-Diamino-6-(5'-triphosphoryl-3',4'-trihydroxy-2'-oxopentyl)- amino-4-oxopyrimidine  (intracellular)
   Genes: Cyan7425_0402

17. 2-Amino-4-hydroxy-6-(erythro-1,2,3-trihydroxypropyl) dihydropteridine triphosphate hydrolase (MNXR59688_i), EC 3.5.4.16
   H(+) + H2O + 7,8-dihydroneopterin 3'-triphosphate(4-) ⇌ 2,5-Diamino-6-(5'-triphosphoryl-3',4'-trihydroxy-2'-oxopentyl)- amino-4-oxopyrimidine  (intracellular)
   Genes: Cyan7425_0402

18. 7-carboxy-7-carbaguanine:ammonia ligase (ADP-forming) (MNXR19155_i), EC 6.3.4.20
   H(+) + H2O + 7-cyano-7-deazaguanine + ADP + phosphate ⇌ NH4(+) + ATP + 7-carboxy-7-deazaguanine  (intracellular)
   Genes: Cyan7425_5203

19. 7-aminomethyl-7-carbaguanine:NADP+ oxidoreductase (MNXR8748_i), EC 1.7.1.13
   3 H(+) + 7-cyano-7-deazaguanine + 2 NADPH ⇌ 7-ammoniomethyl-7-deazaguanine + 2 NADP(+)  (intracellular)
   Genes: Cyan7425_0230 or MetaCyc_GJDE_34_MONOMER

20. 5,6,7,8-tetrahydrofolate:NADP+ oxidoreductase (MNXR1561_i), EC 1.5.1.3
   H(+) + dihydrofolate(2-) + NADPH ⇌ NADP(+) + (6S)-5,6,7,8-tetrahydrofolate  (intracellular)

21. 2-Amino-4-hydroxy-6-(erythro-1,2,3-trihydroxypropyl) dihydropteridine triphosphate phosphohydrolase (alkaline optimum) (MNXR603_i), EC 3.1.3.1
   3 H2O + 7,8-dihydroneopterin 3'-triphosphate(4-) ⇌ 2 H(+) + 3 phosphate + 7,8-dihydroneopterin  (intracellular)
   Genes: Cyan7425_1386

22. 2-amino-4-hydroxy-6-(erythro-1,2,3-trihydroxypropyl) dihydropteridine triphosphate lyase (MNXR4511_i), EC 4.2.3.12
   H(+) + triphosphate(4-) + 6-pyruvoyl-5,6,7,8-tetrahydropterin ⇌ H(+) + 7,8-dihydroneopterin 3'-triphosphate(4-)  (intracellular)
   Genes: Cyan7425_0432 or Cyan7425_5204

23. 7,8-dihydroneopterin 3'-triphosphate acetaldehyde-lyase (6-carboxy-5,6,7,8-tetrahydropterin and triphosphate-forming) (MNXR19140_i), EC 4.1.2.50
   H(+) + H2O + 7,8-dihydroneopterin 3'-triphosphate(4-) ⇌ 2 H(+) + 6-carboxy-5,6,7,8-tetrahydropterin + triphosphate(4-) + acetaldehyde  (intracellular)
   Genes: Cyan7425_0432 or Cyan7425_5204

Genes: Cyan7425_4359, MetaCyc_GJDE_4204_MONOMER, Cyan7425_2076, MetaCyc_GJDE_1897_MONOMER, Cyan7425_0236, MetaCyc_GJDE_40_MONOMER, Cyan7425_1072, MetaCyc_GJDE_888_MONOMER, Cyan7425_0402, Cyan7425_1386, Cyan7425_0432, Cyan7425_5204, Cyan7425_0881, Cyan7425_1164, Cyan7425_0547, Cyan7425_3329, Cyan7425_5203, Cyan7425_0230, MetaCyc_GJDE_34_MONOMER, MetaCyc_GJDE_2342_MONOMER, MetaCyc_GJDE_1047_MONOMER